Burkholderia xenovorans LB400 SEED model (ModelSEED/ProjectNotebooks): Reactions with no subsystem (part 9 of 10)
Organism: Paraburkholderia xenovorans LB400
726 reactions and 835 genes.

656. Putrescine-ABC transport, EC 3.6.3.31
   H2O [cytosol] + ATP [cytosol] + Putrescine [extracellular] → ADP [cytosol] + Phosphate [cytosol] + H+ [cytosol] + Putrescine [cytosol]
   Genes: (peg.302 and peg.303 and peg.304 and peg.305 and peg.6282 and peg.6283 and peg.6284 and peg.6285) or (peg.302 and peg.303 and peg.304 and peg.305 and peg.8625) or (peg.302 and peg.303 and peg.304 and peg.305 and peg.8626) or (peg.302 and peg.303 and peg.304 and peg.305 and peg.8627) or (peg.302 and peg.303 and peg.304 and peg.305 and peg.8628) or (peg.302 and peg.303 and peg.304 and peg.3888 and peg.6282 and peg.6283 and peg.6284 and peg.6285) or (peg.302 and peg.303 and peg.304 and peg.3888 and peg.8625) or (peg.302 and peg.303 and peg.304 and peg.3888 and peg.8626) or (peg.302 and peg.303 and peg.304 and peg.3888 and peg.8627) or (peg.302 and peg.303 and peg.304 and peg.3888 and peg.8628) or (peg.302 and peg.303 and peg.304 and peg.4149 and peg.6282 and peg.6283 and peg.6284 and peg.6285) or (peg.302 and peg.303 and peg.304 and peg.4149 and peg.8625) or (peg.302 and peg.303 and peg.304 and peg.4149 and peg.8626) or (peg.302 and peg.303 and peg.304 and peg.4149 and peg.8627) or (peg.302 and peg.303 and peg.304 and peg.4149 and peg.8628) or (peg.302 and peg.303 and peg.305 and peg.3889 and peg.6282 and peg.6283 and peg.6284 and peg.6285) or (peg.302 and peg.303 and peg.305 and peg.3889 and peg.8625) or (peg.302 and peg.303 and peg.305 and peg.3889 and peg.8626) or (peg.302 and peg.303 and peg.305 and peg.3889 and peg.8627) or (peg.302 and peg.303 and peg.305 and peg.3889 and peg.8628) or (peg.302 and peg.303 and peg.305 and peg.4148 and peg.6282 and peg.6283 and peg.6284 and peg.6285) or (peg.302 and peg.303 and peg.305 and peg.4148 and peg.8625) or (peg.302 and peg.303 and peg.305 and peg.4148 and peg.8626) or (peg.302 and peg.303 and peg.305 and peg.4148 and peg.8627) or (peg.302 and peg.303 and peg.305 and peg.4148 and peg.8628) or (peg.302 and peg.303 and peg.3888 and peg.3889 and peg.6282 and peg.6283 and peg.6284 and peg.6285) or (peg.302 and peg.303 and peg.3888 and peg.3889 and peg.8625) or (peg.302 and peg.303 and peg.3888 and peg.3889 and peg.8626) or (peg.302 and peg.303 and peg.3888 and peg.3889 and peg.8627) or (peg.302 and peg.303 and peg.3888 and peg.3889 and peg.8628) or (peg.302 and peg.303 and peg.3888 and peg.4148 and peg.6282 and peg.6283 and peg.6284 and peg.6285) or (peg.302 and peg.303 and peg.3888 and peg.4148 and peg.8625) or (peg.302 and peg.303 and peg.3888 and peg.4148 and peg.8626) or (peg.302 and peg.303 and peg.3888 and peg.4148 and peg.8627) or (peg.302 and peg.303 and peg.3888 and peg.4148 and peg.8628) or (peg.302 and peg.303 and peg.3889 and peg.4149 and peg.6282 and peg.6283 and peg.6284 and peg.6285) or (peg.302 and peg.303 and peg.3889 and peg.4149 and peg.8625) or (peg.302 and peg.303 and peg.3889 and peg.4149 and peg.8626) or (peg.302 and peg.303 and peg.3889 and peg.4149 and peg.8627) or (peg.302 and peg.303 and peg.3889 and peg.4149 and peg.8628) or (peg.302 and peg.303 and peg.4148 and peg.4149 and peg.6282 and peg.6283 and peg.6284 and peg.6285) or (peg.302 and peg.303 and peg.4148 and peg.4149 and peg.8625) or (peg.302 and peg.303 and peg.4148 and peg.4149 and peg.8626) or (peg.302 and peg.303 and peg.4148 and peg.4149 and peg.8627) or (peg.302 and peg.303 and peg.4148 and peg.4149 and peg.8628) or (peg.302 and peg.304 and peg.305 and peg.3890 and peg.6282 and peg.6283 and peg.6284 and peg.6285) or (peg.302 and peg.304 and peg.305 and peg.3890 and peg.8625) or (peg.302 and peg.304 and peg.305 and peg.3890 and peg.8626) or (peg.302 and peg.304 and peg.305 and peg.3890 and peg.8627) or (peg.302 and peg.304 and peg.305 and peg.3890 and peg.8628) or (peg.302 and peg.304 and peg.305 and peg.4147 and peg.6282 and peg.6283 and peg.6284 and peg.6285) or (peg.302 and peg.304 and peg.305 and peg.4147 and peg.8625) or (peg.302 and peg.304 and peg.305 and peg.4147 and peg.8626) or (peg.302 and peg.304 and peg.305 and peg.4147 and peg.8627) or (peg.302 and peg.304 and peg.305 and peg.4147 and peg.8628) or (peg.302 and peg.304 and peg.3888 and peg.3890 and peg.6282 and peg.6283 and peg.6284 and peg.6285) or (peg.302 and peg.304 and peg.3888 and peg.3890 and peg.8625) or (peg.302 and peg.304 and peg.3888 and peg.3890 and peg.8626) or (peg.302 and peg.304 and peg.3888 and peg.3890 and peg.8627) or (peg.302 and peg.304 and peg.3888 and peg.3890 and peg.8628) or (peg.302 and peg.304 and peg.3888 and peg.4147 and peg.6282 and peg.6283 and peg.6284 and peg.6285) or (peg.302 and peg.304 and peg.3888 and peg.4147 and peg.8625) or (peg.302 and peg.304 and peg.3888 and peg.4147 and peg.8626) or (peg.302 and peg.304 and peg.3888 and peg.4147 and peg.8627) or (peg.302 and peg.304 and peg.3888 and peg.4147 and peg.8628) or (peg.302 and peg.304 and peg.3890 and peg.4149 and peg.6282 and peg.6283 and peg.6284 and peg.6285) or (peg.302 and peg.304 and peg.3890 and peg.4149 and peg.8625) or (peg.302 and peg.304 and peg.3890 and peg.4149 and peg.8626) or (peg.302 and peg.304 and peg.3890 and peg.4149 and peg.8627) or (peg.302 and peg.304 and peg.3890 and peg.4149 and peg.8628) or (peg.302 and peg.304 and peg.4147 and peg.4149 and peg.6282 and peg.6283 and peg.6284 and peg.6285) or (peg.302 and peg.304 and peg.4147 and peg.4149 and peg.8625) or (peg.302 and peg.304 and peg.4147 and peg.4149 and peg.8626) or (peg.302 and peg.304 and peg.4147 and peg.4149 and peg.8627) or (peg.302 and peg.304 and peg.4147 and peg.4149 and peg.8628) or (peg.302 and peg.305 and peg.3889 and peg.3890 and peg.6282 and peg.6283 and peg.6284 and peg.6285) or (peg.302 and peg.305 and peg.3889 and peg.3890 and peg.8625) or (peg.302 and peg.305 and peg.3889 and peg.3890 and peg.8626) or (peg.302 and peg.305 and peg.3889 and peg.3890 and peg.8627) or (peg.302 and peg.305 and peg.3889 and peg.3890 and peg.8628) or (peg.302 and peg.305 and peg.3889 and peg.4147 and peg.6282 and peg.6283 and peg.6284 and peg.6285) or (peg.302 and peg.305 and peg.3889 and peg.4147 and peg.8625) or (peg.302 and peg.305 and peg.3889 and peg.4147 and peg.8626) or (peg.302 and peg.305 and peg.3889 and peg.4147 and peg.8627) or (peg.302 and peg.305 and peg.3889 and peg.4147 and peg.8628) or (peg.302 and peg.305 and peg.3890 and peg.4148 and peg.6282 and peg.6283 and peg.6284 and peg.6285) or (peg.302 and peg.305 and peg.3890 and peg.4148 and peg.8625) or (peg.302 and peg.305 and peg.3890 and peg.4148 and peg.8626) or (peg.302 and peg.305 and peg.3890 and peg.4148 and peg.8627) or (peg.302 and peg.305 and peg.3890 and peg.4148 and peg.8628) or (peg.302 and peg.305 and peg.4147 and peg.4148 and peg.6282 and peg.6283 and peg.6284 and peg.6285) or (peg.302 and peg.305 and peg.4147 and peg.4148 and peg.8625) or (peg.302 and peg.305 and peg.4147 and peg.4148 and peg.8626) or (peg.302 and peg.305 and peg.4147 and peg.4148 and peg.8627) or (peg.302 and peg.305 and peg.4147 and peg.4148 and peg.8628) or (peg.302 and peg.3888 and peg.3889 and peg.3890 and peg.6282 and peg.6283 and peg.6284 and peg.6285) or (peg.302 and peg.3888 and peg.3889 and peg.3890 and peg.8625) or (peg.302 and peg.3888 and peg.3889 and peg.3890 and peg.8626) or (peg.302 and peg.3888 and peg.3889 and peg.3890 and peg.8627) or (peg.302 and peg.3888 and peg.3889 and peg.3890 and peg.8628) or (peg.302 and peg.3888 and peg.3889 and peg.4147 and peg.6282 and peg.6283 and peg.6284 and peg.6285) or (peg.302 and peg.3888 and peg.3889 and peg.4147 and peg.8625) or (peg.302 and peg.3888 and peg.3889 and peg.4147 and peg.8626) or (peg.302 and peg.3888 and peg.3889 and peg.4147 and peg.8627) or (peg.302 and peg.3888 and peg.3889 and peg.4147 and peg.8628) or (peg.302 and peg.3888 and peg.3890 and peg.4148 and peg.6282 and peg.6283 and peg.6284 and peg.6285) or (peg.302 and peg.3888 and peg.3890 and peg.4148 and peg.8625) or (peg.302 and peg.3888 and peg.3890 and peg.4148 and peg.8626) or (peg.302 and peg.3888 and peg.3890 and peg.4148 and peg.8627) or (peg.302 and peg.3888 and peg.3890 and peg.4148 and peg.8628) or (peg.302 and peg.3888 and peg.4147 and peg.4148 and peg.6282 and peg.6283 and peg.6284 and peg.6285) or (peg.302 and peg.3888 and peg.4147 and peg.4148 and peg.8625) or (peg.302 and peg.3888 and peg.4147 and peg.4148 and peg.8626) or (peg.302 and peg.3888 and peg.4147 and peg.4148 and peg.8627) or (peg.302 and peg.3888 and peg.4147 and peg.4148 and peg.8628) or (peg.302 and peg.3889 and peg.3890 and peg.4149 and peg.6282 and peg.6283 and peg.6284 and peg.6285) or (peg.302 and peg.3889 and peg.3890 and peg.4149 and peg.8625) or (peg.302 and peg.3889 and peg.3890 and peg.4149 and peg.8626) or (peg.302 and peg.3889 and peg.3890 and peg.4149 and peg.8627) or (peg.302 and peg.3889 and peg.3890 and peg.4149 and peg.8628) or (peg.302 and peg.3889 and peg.4147 and peg.4149 and peg.6282 and peg.6283 and peg.6284 and peg.6285) or (peg.302 and peg.3889 and peg.4147 and peg.4149 and peg.8625) or (peg.302 and peg.3889 and peg.4147 and peg.4149 and peg.8626) or (peg.302 and peg.3889 and peg.4147 and peg.4149 and peg.8627) or (peg.302 and peg.3889 and peg.4147 and peg.4149 and peg.8628) or (peg.302 and peg.3890 and peg.4148 and peg.4149 and peg.6282 and peg.6283 and peg.6284 and peg.6285) or (peg.302 and peg.3890 and peg.4148 and peg.4149 and peg.8625) or (peg.302 and peg.3890 and peg.4148 and peg.4149 and peg.8626) or (peg.302 and peg.3890 and peg.4148 and peg.4149 and peg.8627) or (peg.302 and peg.3890 and peg.4148 and peg.4149 and peg.8628) or (peg.302 and peg.4147 and peg.4148 and peg.4149 and peg.6282 and peg.6283 and peg.6284 and peg.6285) or (peg.302 and peg.4147 and peg.4148 and peg.4149 and peg.8625) or (peg.302 and peg.4147 and peg.4148 and peg.4149 and peg.8626) or (peg.302 and peg.4147 and peg.4148 and peg.4149 and peg.8627) or (peg.302 and peg.4147 and peg.4148 and peg.4149 and peg.8628) or (peg.303 and peg.304 and peg.305 and peg.3891 and peg.6282 and peg.6283 and peg.6284 and peg.6285) or (peg.303 and peg.304 and peg.305 and peg.3891 and peg.8625) or (peg.303 and peg.304 and peg.305 and peg.3891 and peg.8626) or (peg.303 and peg.304 and peg.305 and peg.3891 and peg.8627) or (peg.303 and peg.304 and peg.305 and peg.3891 and peg.8628) or (peg.303 and peg.304 and peg.305 and peg.4150 and peg.6282 and peg.6283 and peg.6284 and peg.6285) or (peg.303 and peg.304 and peg.305 and peg.4150 and peg.8625) or (peg.303 and peg.304 and peg.305 and peg.4150 and peg.8626) or (peg.303 and peg.304 and peg.305 and peg.4150 and peg.8627) or (peg.303 and peg.304 and peg.305 and peg.4150 and peg.8628) or (peg.303 and peg.304 and peg.3888 and peg.3891 and peg.6282 and peg.6283 and peg.6284 and peg.6285) or (peg.303 and peg.304 and peg.3888 and peg.3891 and peg.8625) or (peg.303 and peg.304 and peg.3888 and peg.3891 and peg.8626) or (peg.303 and peg.304 and peg.3888 and peg.3891 and peg.8627) or (peg.303 and peg.304 and peg.3888 and peg.3891 and peg.8628) or (peg.303 and peg.304 and peg.3888 and peg.4150 and peg.6282 and peg.6283 and peg.6284 and peg.6285) or (peg.303 and peg.304 and peg.3888 and peg.4150 and peg.8625) or (peg.303 and peg.304 and peg.3888 and peg.4150 and peg.8626) or (peg.303 and peg.304 and peg.3888 and peg.4150 and peg.8627) or (peg.303 and peg.304 and peg.3888 and peg.4150 and peg.8628) or (peg.303 and peg.304 and peg.3891 and peg.4149 and peg.6282 and peg.6283 and peg.6284 and peg.6285) or (peg.303 and peg.304 and peg.3891 and peg.4149 and peg.8625) or (peg.303 and peg.304 and peg.3891 and peg.4149 and peg.8626) or (peg.303 and peg.304 and peg.3891 and peg.4149 and peg.8627) or (peg.303 and peg.304 and peg.3891 and peg.4149 and peg.8628) or (peg.303 and peg.304 and peg.4149 and peg.4150 and peg.6282 and peg.6283 and peg.6284 and peg.6285) or (peg.303 and peg.304 and peg.4149 and peg.4150 and peg.8625) or (peg.303 and peg.304 and peg.4149 and peg.4150 and peg.8626) or (peg.303 and peg.304 and peg.4149 and peg.4150 and peg.8627) or (peg.303 and peg.304 and peg.4149 and peg.4150 and peg.8628) or (peg.303 and peg.305 and peg.3889 and peg.3891 and peg.6282 and peg.6283 and peg.6284 and peg.6285) or (peg.303 and peg.305 and peg.3889 and peg.3891 and peg.8625) or (peg.303 and peg.305 and peg.3889 and peg.3891 and peg.8626) or (peg.303 and peg.305 and peg.3889 and peg.3891 and peg.8627) or (peg.303 and peg.305 and peg.3889 and peg.3891 and peg.8628) or (peg.303 and peg.305 and peg.3889 and peg.4150 and peg.6282 and peg.6283 and peg.6284 and peg.6285) or (peg.303 and peg.305 and peg.3889 and peg.4150 and peg.8625) or (peg.303 and peg.305 and peg.3889 and peg.4150 and peg.8626) or (peg.303 and peg.305 and peg.3889 and peg.4150 and peg.8627) or (peg.303 and peg.305 and peg.3889 and peg.4150 and peg.8628) or (peg.303 and peg.305 and peg.3891 and peg.4148 and peg.6282 and peg.6283 and peg.6284 and peg.6285) or (peg.303 and peg.305 and peg.3891 and peg.4148 and peg.8625) or (peg.303 and peg.305 and peg.3891 and peg.4148 and peg.8626) or (peg.303 and peg.305 and peg.3891 and peg.4148 and peg.8627) or (peg.303 and peg.305 and peg.3891 and peg.4148 and peg.8628) or (peg.303 and peg.305 and peg.4148 and peg.4150 and peg.6282 and peg.6283 and peg.6284 and peg.6285) or (peg.303 and peg.305 and peg.4148 and peg.4150 and peg.8625) or (peg.303 and peg.305 and peg.4148 and peg.4150 and peg.8626) or (peg.303 and peg.305 and peg.4148 and peg.4150 and peg.8627) or (peg.303 and peg.305 and peg.4148 and peg.4150 and peg.8628) or (peg.303 and peg.3888 and peg.3889 and peg.3891 and peg.6282 and peg.6283 and peg.6284 and peg.6285) or (peg.303 and peg.3888 and peg.3889 and peg.3891 and peg.8625) or (peg.303 and peg.3888 and peg.3889 and peg.3891 and peg.8626) or (peg.303 and peg.3888 and peg.3889 and peg.3891 and peg.8627) or (peg.303 and peg.3888 and peg.3889 and peg.3891 and peg.8628) or (peg.303 and peg.3888 and peg.3889 and peg.4150 and peg.6282 and peg.6283 and peg.6284 and peg.6285) or (peg.303 and peg.3888 and peg.3889 and peg.4150 and peg.8625) or (peg.303 and peg.3888 and peg.3889 and peg.4150 and peg.8626) or (peg.303 and peg.3888 and peg.3889 and peg.4150 and peg.8627) or (peg.303 and peg.3888 and peg.3889 and peg.4150 and peg.8628) or (peg.303 and peg.3888 and peg.3891 and peg.4148 and peg.6282 and peg.6283 and peg.6284 and peg.6285) or (peg.303 and peg.3888 and peg.3891 and peg.4148 and peg.8625) or (peg.303 and peg.3888 and peg.3891 and peg.4148 and peg.8626) or (peg.303 and peg.3888 and peg.3891 and peg.4148 and peg.8627) or (peg.303 and peg.3888 and peg.3891 and peg.4148 and peg.8628) or (peg.303 and peg.3888 and peg.4148 and peg.4150 and peg.6282 and peg.6283 and peg.6284 and peg.6285) or (peg.303 and peg.3888 and peg.4148 and peg.4150 and peg.8625) or (peg.303 and peg.3888 and peg.4148 and peg.4150 and peg.8626) or (peg.303 and peg.3888 and peg.4148 and peg.4150 and peg.8627) or (peg.303 and peg.3888 and peg.4148 and peg.4150 and peg.8628) or (peg.303 and peg.3889 and peg.3891 and peg.4149 and peg.6282 and peg.6283 and peg.6284 and peg.6285) or (peg.303 and peg.3889 and peg.3891 and peg.4149 and peg.8625) or (peg.303 and peg.3889 and peg.3891 and peg.4149 and peg.8626) or (peg.303 and peg.3889 and peg.3891 and peg.4149 and peg.8627) or (peg.303 and peg.3889 and peg.3891 and peg.4149 and peg.8628) or (peg.303 and peg.3889 and peg.4149 and peg.4150 and peg.6282 and peg.6283 and peg.6284 and peg.6285) or (peg.303 and peg.3889 and peg.4149 and peg.4150 and peg.8625) or (peg.303 and peg.3889 and peg.4149 and peg.4150 and peg.8626) or (peg.303 and peg.3889 and peg.4149 and peg.4150 and peg.8627) or (peg.303 and peg.3889 and peg.4149 and peg.4150 and peg.8628) or (peg.303 and peg.3891 and peg.4148 and peg.4149 and peg.6282 and peg.6283 and peg.6284 and peg.6285) or (peg.303 and peg.3891 and peg.4148 and peg.4149 and peg.8625) or (peg.303 and peg.3891 and peg.4148 and peg.4149 and peg.8626) or (peg.303 and peg.3891 and peg.4148 and peg.4149 and peg.8627) or (peg.303 and peg.3891 and peg.4148 and peg.4149 and peg.8628) or (peg.303 and peg.4148 and peg.4149 and peg.4150 and peg.6282 and peg.6283 and peg.6284 and peg.6285) or (peg.303 and peg.4148 and peg.4149 and peg.4150 and peg.8625) or (peg.303 and peg.4148 and peg.4149 and peg.4150 and peg.8626) or (peg.303 and peg.4148 and peg.4149 and peg.4150 and peg.8627) or (peg.303 and peg.4148 and peg.4149 and peg.4150 and peg.8628) or (peg.304 and peg.305 and peg.3890 and peg.3891 and peg.6282 and peg.6283 and peg.6284 and peg.6285) or (peg.304 and peg.305 and peg.3890 and peg.3891 and peg.8625) or (peg.304 and peg.305 and peg.3890 and peg.3891 and peg.8626) or (peg.304 and peg.305 and peg.3890 and peg.3891 and peg.8627) or (peg.304 and peg.305 and peg.3890 and peg.3891 and peg.8628) or (peg.304 and peg.305 and peg.3890 and peg.4150 and peg.6282 and peg.6283 and peg.6284 and peg.6285) or (peg.304 and peg.305 and peg.3890 and peg.4150 and peg.8625) or (peg.304 and peg.305 and peg.3890 and peg.4150 and peg.8626) or (peg.304 and peg.305 and peg.3890 and peg.4150 and peg.8627) or (peg.304 and peg.305 and peg.3890 and peg.4150 and peg.8628) or (peg.304 and peg.305 and peg.3891 and peg.4147 and peg.6282 and peg.6283 and peg.6284 and peg.6285) or (peg.304 and peg.305 and peg.3891 and peg.4147 and peg.8625) or (peg.304 and peg.305 and peg.3891 and peg.4147 and peg.8626) or (peg.304 and peg.305 and peg.3891 and peg.4147 and peg.8627) or (peg.304 and peg.305 and peg.3891 and peg.4147 and peg.8628) or (peg.304 and peg.305 and peg.4147 and peg.4150 and peg.6282 and peg.6283 and peg.6284 and peg.6285) or (peg.304 and peg.305 and peg.4147 and peg.4150 and peg.8625) or (peg.304 and peg.305 and peg.4147 and peg.4150 and peg.8626) or (peg.304 and peg.305 and peg.4147 and peg.4150 and peg.8627) or (peg.304 and peg.305 and peg.4147 and peg.4150 and peg.8628) or (peg.304 and peg.3888 and peg.3890 and peg.3891 and peg.6282 and peg.6283 and peg.6284 and peg.6285) or (peg.304 and peg.3888 and peg.3890 and peg.3891 and peg.8625) or (peg.304 and peg.3888 and peg.3890 and peg.3891 and peg.8626) or (peg.304 and peg.3888 and peg.3890 and peg.3891 and peg.8627) or (peg.304 and peg.3888 and peg.3890 and peg.3891 and peg.8628) or (peg.304 and peg.3888 and peg.3890 and peg.4150 and peg.6282 and peg.6283 and peg.6284 and peg.6285) or (peg.304 and peg.3888 and peg.3890 and peg.4150 and peg.8625) or (peg.304 and peg.3888 and peg.3890 and peg.4150 and peg.8626) or (peg.304 and peg.3888 and peg.3890 and peg.4150 and peg.8627) or (peg.304 and peg.3888 and peg.3890 and peg.4150 and peg.8628) or (peg.304 and peg.3888 and peg.3891 and peg.4147 and peg.6282 and peg.6283 and peg.6284 and peg.6285) or (peg.304 and peg.3888 and peg.3891 and peg.4147 and peg.8625) or (peg.304 and peg.3888 and peg.3891 and peg.4147 and peg.8626) or (peg.304 and peg.3888 and peg.3891 and peg.4147 and peg.8627) or (peg.304 and peg.3888 and peg.3891 and peg.4147 and peg.8628) or (peg.304 and peg.3888 and peg.4147 and peg.4150 and peg.6282 and peg.6283 and peg.6284 and peg.6285) or (peg.304 and peg.3888 and peg.4147 and peg.4150 and peg.8625) or (peg.304 and peg.3888 and peg.4147 and peg.4150 and peg.8626) or (peg.304 and peg.3888 and peg.4147 and peg.4150 and peg.8627) or (peg.304 and peg.3888 and peg.4147 and peg.4150 and peg.8628) or (peg.304 and peg.3890 and peg.3891 and peg.4149 and peg.6282 and peg.6283 and peg.6284 and peg.6285) or (peg.304 and peg.3890 and peg.3891 and peg.4149 and peg.8625) or (peg.304 and peg.3890 and peg.3891 and peg.4149 and peg.8626) or (peg.304 and peg.3890 and peg.3891 and peg.4149 and peg.8627) or (peg.304 and peg.3890 and peg.3891 and peg.4149 and peg.8628) or (peg.304 and peg.3890 and peg.4149 and peg.4150 and peg.6282 and peg.6283 and peg.6284 and peg.6285) or (peg.304 and peg.3890 and peg.4149 and peg.4150 and peg.8625) or (peg.304 and peg.3890 and peg.4149 and peg.4150 and peg.8626) or (peg.304 and peg.3890 and peg.4149 and peg.4150 and peg.8627) or (peg.304 and peg.3890 and peg.4149 and peg.4150 and peg.8628) or (peg.304 and peg.3891 and peg.4147 and peg.4149 and peg.6282 and peg.6283 and peg.6284 and peg.6285) or (peg.304 and peg.3891 and peg.4147 and peg.4149 and peg.8625) or (peg.304 and peg.3891 and peg.4147 and peg.4149 and peg.8626) or (peg.304 and peg.3891 and peg.4147 and peg.4149 and peg.8627) or (peg.304 and peg.3891 and peg.4147 and peg.4149 and peg.8628) or (peg.304 and peg.4147 and peg.4149 and peg.4150 and peg.6282 and peg.6283 and peg.6284 and peg.6285) or (peg.304 and peg.4147 and peg.4149 and peg.4150 and peg.8625) or (peg.304 and peg.4147 and peg.4149 and peg.4150 and peg.8626) or (peg.304 and peg.4147 and peg.4149 and peg.4150 and peg.8627) or (peg.304 and peg.4147 and peg.4149 and peg.4150 and peg.8628) or (peg.305 and peg.3889 and peg.3890 and peg.3891 and peg.6282 and peg.6283 and peg.6284 and peg.6285) or (peg.305 and peg.3889 and peg.3890 and peg.3891 and peg.8625) or (peg.305 and peg.3889 and peg.3890 and peg.3891 and peg.8626) or (peg.305 and peg.3889 and peg.3890 and peg.3891 and peg.8627) or (peg.305 and peg.3889 and peg.3890 and peg.3891 and peg.8628) or (peg.305 and peg.3889 and peg.3890 and peg.4150 and peg.6282 and peg.6283 and peg.6284 and peg.6285) or (peg.305 and peg.3889 and peg.3890 and peg.4150 and peg.8625) or (peg.305 and peg.3889 and peg.3890 and peg.4150 and peg.8626) or (peg.305 and peg.3889 and peg.3890 and peg.4150 and peg.8627) or (peg.305 and peg.3889 and peg.3890 and peg.4150 and peg.8628) or (peg.305 and peg.3889 and peg.3891 and peg.4147 and peg.6282 and peg.6283 and peg.6284 and peg.6285) or (peg.305 and peg.3889 and peg.3891 and peg.4147 and peg.8625) or (peg.305 and peg.3889 and peg.3891 and peg.4147 and peg.8626) or (peg.305 and peg.3889 and peg.3891 and peg.4147 and peg.8627) or (peg.305 and peg.3889 and peg.3891 and peg.4147 and peg.8628) or (peg.305 and peg.3889 and peg.4147 and peg.4150 and peg.6282 and peg.6283 and peg.6284 and peg.6285) or (peg.305 and peg.3889 and peg.4147 and peg.4150 and peg.8625) or (peg.305 and peg.3889 and peg.4147 and peg.4150 and peg.8626) or (peg.305 and peg.3889 and peg.4147 and peg.4150 and peg.8627) or (peg.305 and peg.3889 and peg.4147 and peg.4150 and peg.8628) or (peg.305 and peg.3890 and peg.3891 and peg.4148 and peg.6282 and peg.6283 and peg.6284 and peg.6285) or (peg.305 and peg.3890 and peg.3891 and peg.4148 and peg.8625) or (peg.305 and peg.3890 and peg.3891 and peg.4148 and peg.8626) or (peg.305 and peg.3890 and peg.3891 and peg.4148 and peg.8627) or (peg.305 and peg.3890 and peg.3891 and peg.4148 and peg.8628) or (peg.305 and peg.3890 and peg.4148 and peg.4150 and peg.6282 and peg.6283 and peg.6284 and peg.6285) or (peg.305 and peg.3890 and peg.4148 and peg.4150 and peg.8625) or (peg.305 and peg.3890 and peg.4148 and peg.4150 and peg.8626) or (peg.305 and peg.3890 and peg.4148 and peg.4150 and peg.8627) or (peg.305 and peg.3890 and peg.4148 and peg.4150 and peg.8628) or (peg.305 and peg.3891 and peg.4147 and peg.4148 and peg.6282 and peg.6283 and peg.6284 and peg.6285) or (peg.305 and peg.3891 and peg.4147 and peg.4148 and peg.8625) or (peg.305 and peg.3891 and peg.4147 and peg.4148 and peg.8626) or (peg.305 and peg.3891 and peg.4147 and peg.4148 and peg.8627) or (peg.305 and peg.3891 and peg.4147 and peg.4148 and peg.8628) or (peg.305 and peg.4147 and peg.4148 and peg.4150 and peg.6282 and peg.6283 and peg.6284 and peg.6285) or (peg.305 and peg.4147 and peg.4148 and peg.4150 and peg.8625) or (peg.305 and peg.4147 and peg.4148 and peg.4150 and peg.8626) or (peg.305 and peg.4147 and peg.4148 and peg.4150 and peg.8627) or (peg.305 and peg.4147 and peg.4148 and peg.4150 and peg.8628) or (peg.3888 and peg.3889 and peg.3890 and peg.3891 and peg.6282 and peg.6283 and peg.6284 and peg.6285) or (peg.3888 and peg.3889 and peg.3890 and peg.3891 and peg.8625) or (peg.3888 and peg.3889 and peg.3890 and peg.3891 and peg.8626) or (peg.3888 and peg.3889 and peg.3890 and peg.3891 and peg.8627) or (peg.3888 and peg.3889 and peg.3890 and peg.3891 and peg.8628) or (peg.3888 and peg.3889 and peg.3890 and peg.4150 and peg.6282 and peg.6283 and peg.6284 and peg.6285) or (peg.3888 and peg.3889 and peg.3890 and peg.4150 and peg.8625) or (peg.3888 and peg.3889 and peg.3890 and peg.4150 and peg.8626) or (peg.3888 and peg.3889 and peg.3890 and peg.4150 and peg.8627) or (peg.3888 and peg.3889 and peg.3890 and peg.4150 and peg.8628) or (peg.3888 and peg.3889 and peg.3891 and peg.4147 and peg.6282 and peg.6283 and peg.6284 and peg.6285) or (peg.3888 and peg.3889 and peg.3891 and peg.4147 and peg.8625) or (peg.3888 and peg.3889 and peg.3891 and peg.4147 and peg.8626) or (peg.3888 and peg.3889 and peg.3891 and peg.4147 and peg.8627) or (peg.3888 and peg.3889 and peg.3891 and peg.4147 and peg.8628) or (peg.3888 and peg.3889 and peg.4147 and peg.4150 and peg.6282 and peg.6283 and peg.6284 and peg.6285) or (peg.3888 and peg.3889 and peg.4147 and peg.4150 and peg.8625) or (peg.3888 and peg.3889 and peg.4147 and peg.4150 and peg.8626) or (peg.3888 and peg.3889 and peg.4147 and peg.4150 and peg.8627) or (peg.3888 and peg.3889 and peg.4147 and peg.4150 and peg.8628) or (peg.3888 and peg.3890 and peg.3891 and peg.4148 and peg.6282 and peg.6283 and peg.6284 and peg.6285) or (peg.3888 and peg.3890 and peg.3891 and peg.4148 and peg.8625) or (peg.3888 and peg.3890 and peg.3891 and peg.4148 and peg.8626) or (peg.3888 and peg.3890 and peg.3891 and peg.4148 and peg.8627) or (peg.3888 and peg.3890 and peg.3891 and peg.4148 and peg.8628) or (peg.3888 and peg.3890 and peg.4148 and peg.4150 and peg.6282 and peg.6283 and peg.6284 and peg.6285) or (peg.3888 and peg.3890 and peg.4148 and peg.4150 and peg.8625) or (peg.3888 and peg.3890 and peg.4148 and peg.4150 and peg.8626) or (peg.3888 and peg.3890 and peg.4148 and peg.4150 and peg.8627) or (peg.3888 and peg.3890 and peg.4148 and peg.4150 and peg.8628) or (peg.3888 and peg.3891 and peg.4147 and peg.4148 and peg.6282 and peg.6283 and peg.6284 and peg.6285) or (peg.3888 and peg.3891 and peg.4147 and peg.4148 and peg.8625) or (peg.3888 and peg.3891 and peg.4147 and peg.4148 and peg.8626) or (peg.3888 and peg.3891 and peg.4147 and peg.4148 and peg.8627) or (peg.3888 and peg.3891 and peg.4147 and peg.4148 and peg.8628) or (peg.3888 and peg.4147 and peg.4148 and peg.4150 and peg.6282 and peg.6283 and peg.6284 and peg.6285) or (peg.3888 and peg.4147 and peg.4148 and peg.4150 and peg.8625) or (peg.3888 and peg.4147 and peg.4148 and peg.4150 and peg.8626) or (peg.3888 and peg.4147 and peg.4148 and peg.4150 and peg.8627) or (peg.3888 and peg.4147 and peg.4148 and peg.4150 and peg.8628) or (peg.3889 and peg.3890 and peg.3891 and peg.4149 and peg.6282 and peg.6283 and peg.6284 and peg.6285) or (peg.3889 and peg.3890 and peg.3891 and peg.4149 and peg.8625) or (peg.3889 and peg.3890 and peg.3891 and peg.4149 and peg.8626) or (peg.3889 and peg.3890 and peg.3891 and peg.4149 and peg.8627) or (peg.3889 and peg.3890 and peg.3891 and peg.4149 and peg.8628) or (peg.3889 and peg.3890 and peg.4149 and peg.4150 and peg.6282 and peg.6283 and peg.6284 and peg.6285) or (peg.3889 and peg.3890 and peg.4149 and peg.4150 and peg.8625) or (peg.3889 and peg.3890 and peg.4149 and peg.4150 and peg.8626) or (peg.3889 and peg.3890 and peg.4149 and peg.4150 and peg.8627) or (peg.3889 and peg.3890 and peg.4149 and peg.4150 and peg.8628) or (peg.3889 and peg.3891 and peg.4147 and peg.4149 and peg.6282 and peg.6283 and peg.6284 and peg.6285) or (peg.3889 and peg.3891 and peg.4147 and peg.4149 and peg.8625) or (peg.3889 and peg.3891 and peg.4147 and peg.4149 and peg.8626) or (peg.3889 and peg.3891 and peg.4147 and peg.4149 and peg.8627) or (peg.3889 and peg.3891 and peg.4147 and peg.4149 and peg.8628) or (peg.3889 and peg.4147 and peg.4149 and peg.4150 and peg.6282 and peg.6283 and peg.6284 and peg.6285) or (peg.3889 and peg.4147 and peg.4149 and peg.4150 and peg.8625) or (peg.3889 and peg.4147 and peg.4149 and peg.4150 and peg.8626) or (peg.3889 and peg.4147 and peg.4149 and peg.4150 and peg.8627) or (peg.3889 and peg.4147 and peg.4149 and peg.4150 and peg.8628) or (peg.3890 and peg.3891 and peg.4148 and peg.4149 and peg.6282 and peg.6283 and peg.6284 and peg.6285) or (peg.3890 and peg.3891 and peg.4148 and peg.4149 and peg.8625) or (peg.3890 and peg.3891 and peg.4148 and peg.4149 and peg.8626) or (peg.3890 and peg.3891 and peg.4148 and peg.4149 and peg.8627) or (peg.3890 and peg.3891 and peg.4148 and peg.4149 and peg.8628) or (peg.3890 and peg.4148 and peg.4149 and peg.4150 and peg.6282 and peg.6283 and peg.6284 and peg.6285) or (peg.3890 and peg.4148 and peg.4149 and peg.4150 and peg.8625) or (peg.3890 and peg.4148 and peg.4149 and peg.4150 and peg.8626) or (peg.3890 and peg.4148 and peg.4149 and peg.4150 and peg.8627) or (peg.3890 and peg.4148 and peg.4149 and peg.4150 and peg.8628) or (peg.3891 and peg.4147 and peg.4148 and peg.4149 and peg.6282 and peg.6283 and peg.6284 and peg.6285) or (peg.3891 and peg.4147 and peg.4148 and peg.4149 and peg.8625) or (peg.3891 and peg.4147 and peg.4148 and peg.4149 and peg.8626) or (peg.3891 and peg.4147 and peg.4148 and peg.4149 and peg.8627) or (peg.3891 and peg.4147 and peg.4148 and peg.4149 and peg.8628) or (peg.4147 and peg.4148 and peg.4149 and peg.4150 and peg.6282 and peg.6283 and peg.6284 and peg.6285) or (peg.4147 and peg.4148 and peg.4149 and peg.4150 and peg.8625) or (peg.4147 and peg.4148 and peg.4149 and peg.4150 and peg.8626) or (peg.4147 and peg.4148 and peg.4149 and peg.4150 and peg.8627) or (peg.4147 and peg.4148 and peg.4149 and peg.4150 and peg.8628)

657. Cobalamin uptake in via ABC transport, EC 3.6.3.33
   H2O [cytosol] + ATP [cytosol] + Vitamin B12r [extracellular] → ADP [cytosol] + Phosphate [cytosol] + H+ [cytosol] + Vitamin B12r [cytosol]
   Genes: peg.1720

658. (S)-Hydroxyoctanoyl-CoA hydro-lyase, EC 4.2.1.17
   (S)-Hydroxyoctanoyl-CoA ⇌ H2O + (2E)-Octenoyl-CoA  (cytosol)
   Genes: (peg.2051) or (peg.2422) or (peg.2735) or (peg.3519) or (peg.3611) or (peg.4101) or (peg.4294) or (peg.4321) or (peg.4330) or (peg.4339) or (peg.4341) or (peg.4875) or (peg.5754) or (peg.6492) or (peg.6894) or (peg.7174) or (peg.7376) or (peg.7378) or (peg.7644) or (peg.7993) or (peg.8154) or (peg.8193)

659. acyl-CoA dehydrogenase (octanoyl-CoA), EC 1.3.99.3
   NADH + H+ + (2E)-Octenoyl-CoA → NAD + Octanoyl-CoA  (cytosol)
   Genes: (peg.1639) or (peg.2729) or (peg.2734) or (peg.2746) or (peg.3613) or (peg.3693) or (peg.4393) or (peg.4488) or (peg.4494) or (peg.5756) or (peg.6143) or (peg.6148) or (peg.6522) or (peg.7146) or (peg.7326) or (peg.7633) or (peg.7647) or (peg.8153) or (peg.8155) or (peg.8168) or (peg.8651)

660. (S)-Dihydroorotate:oxygen oxidoreductase, EC 1.3.3.1
   O2 + S-Dihydroorotate → H2O2 + Orotate  (cytosol)
   Genes: peg.6503

661. (S)-3-Hydroxytetradecanoyl-CoA:NAD+ oxidoreductase, EC 1.1.1.35
   NAD + (S)-3-Hydroxytetradecanoyl-CoA ⇌ NADH + H+ + 3-Oxotetradecanoyl-CoA  (cytosol)
   Genes: peg.5754

662. Dipeptide transport via ABC system (ala-thr), EC 3.A.1.5.-
   H2O [cytosol] + ATP [cytosol] + ala-L-Thr-L [extracellular] → ADP [cytosol] + Phosphate [cytosol] + H+ [cytosol] + ala-L-Thr-L [cytosol]
   Genes: (peg.1923) or (peg.1924) or (peg.1925) or (peg.1926) or (peg.1927) or (peg.1928) or (peg.4050) or (peg.4402) or (peg.4403) or (peg.5025) or (peg.7153) or (peg.8444) or (peg.8445) or (peg.8446) or (peg.8447) or (peg.8448)

663. tricarballylate dehydrogenase
   Ubiquinone-8 + tricarballylate ⇌ cis-Aconitate + Ubiquinol-8  (cytosol)
   Genes: peg.3488 and peg.3489

664. D-Methionine-ABC transport, EC 7.4.2.j
   H2O [cytosol] + ATP [cytosol] + D-Methionine [extracellular] → ADP [cytosol] + Phosphate [cytosol] + H+ [cytosol] + D-Methionine [cytosol]
   Genes: (peg.1652 and peg.2374 and peg.4872) or (peg.1652 and peg.2374 and peg.8544) or (peg.1652 and peg.4872 and peg.4873) or (peg.1652 and peg.4872 and peg.693) or (peg.1652 and peg.4872 and peg.7183) or (peg.1652 and peg.4872 and peg.8543) or (peg.1652 and peg.4873 and peg.8544) or (peg.1652 and peg.693 and peg.8544) or (peg.1652 and peg.7183 and peg.8544) or (peg.1652 and peg.8543 and peg.8544) or (peg.1662 and peg.2374 and peg.4872) or (peg.1662 and peg.2374 and peg.8544) or (peg.1662 and peg.4872 and peg.4873) or (peg.1662 and peg.4872 and peg.693) or (peg.1662 and peg.4872 and peg.7183) or (peg.1662 and peg.4872 and peg.8543) or (peg.1662 and peg.4873 and peg.8544) or (peg.1662 and peg.693 and peg.8544) or (peg.1662 and peg.7183 and peg.8544) or (peg.1662 and peg.8543 and peg.8544) or (peg.2374 and peg.3176 and peg.4872) or (peg.2374 and peg.3176 and peg.8544) or (peg.2374 and peg.4443 and peg.4872) or (peg.2374 and peg.4443 and peg.8544) or (peg.2374 and peg.4455 and peg.4872) or (peg.2374 and peg.4455 and peg.8544) or (peg.2374 and peg.4871 and peg.4872) or (peg.2374 and peg.4871 and peg.8544) or (peg.2374 and peg.4872 and peg.7251) or (peg.2374 and peg.4872 and peg.8542) or (peg.2374 and peg.7251 and peg.8544) or (peg.2374 and peg.8542 and peg.8544) or (peg.3176 and peg.4872 and peg.4873) or (peg.3176 and peg.4872 and peg.693) or (peg.3176 and peg.4872 and peg.7183) or (peg.3176 and peg.4872 and peg.8543) or (peg.3176 and peg.4873 and peg.8544) or (peg.3176 and peg.693 and peg.8544) or (peg.3176 and peg.7183 and peg.8544) or (peg.3176 and peg.8543 and peg.8544) or (peg.4443 and peg.4872 and peg.4873) or (peg.4443 and peg.4872 and peg.693) or (peg.4443 and peg.4872 and peg.7183) or (peg.4443 and peg.4872 and peg.8543) or (peg.4443 and peg.4873 and peg.8544) or (peg.4443 and peg.693 and peg.8544) or (peg.4443 and peg.7183 and peg.8544) or (peg.4443 and peg.8543 and peg.8544) or (peg.4455 and peg.4872 and peg.4873) or (peg.4455 and peg.4872 and peg.693) or (peg.4455 and peg.4872 and peg.7183) or (peg.4455 and peg.4872 and peg.8543) or (peg.4455 and peg.4873 and peg.8544) or (peg.4455 and peg.693 and peg.8544) or (peg.4455 and peg.7183 and peg.8544) or (peg.4455 and peg.8543 and peg.8544) or (peg.4871 and peg.4872 and peg.4873) or (peg.4871 and peg.4872 and peg.693) or (peg.4871 and peg.4872 and peg.7183) or (peg.4871 and peg.4872 and peg.8543) or (peg.4871 and peg.4873 and peg.8544) or (peg.4871 and peg.693 and peg.8544) or (peg.4871 and peg.7183 and peg.8544) or (peg.4871 and peg.8543 and peg.8544) or (peg.4872 and peg.4873 and peg.7251) or (peg.4872 and peg.4873 and peg.8542) or (peg.4872 and peg.693 and peg.7251) or (peg.4872 and peg.693 and peg.8542) or (peg.4872 and peg.7183 and peg.7251) or (peg.4872 and peg.7183 and peg.8542) or (peg.4872 and peg.7251 and peg.8543) or (peg.4872 and peg.8542 and peg.8543) or (peg.4873 and peg.7251 and peg.8544) or (peg.4873 and peg.8542 and peg.8544) or (peg.693 and peg.7251 and peg.8544) or (peg.693 and peg.8542 and peg.8544) or (peg.7183 and peg.7251 and peg.8544) or (peg.7183 and peg.8542 and peg.8544) or (peg.7251 and peg.8543 and peg.8544) or (peg.8542 and peg.8543 and peg.8544)

665. Dipeptide transport via ABC system (gly-pro-L), EC 3.A.1.5.-
   H2O [cytosol] + ATP [cytosol] + gly-pro-L [extracellular] → ADP [cytosol] + Phosphate [cytosol] + H+ [cytosol] + gly-pro-L [cytosol]
   Genes: (peg.1923) or (peg.1924) or (peg.1925) or (peg.1926) or (peg.1927) or (peg.1928) or (peg.4050) or (peg.4402) or (peg.4403) or (peg.5025) or (peg.7153) or (peg.8444) or (peg.8445) or (peg.8446) or (peg.8447) or (peg.8448)